Phenylalanine, tyrosine and tryptophan biosynthesis in an organism or community that the file does not name
Subsystem of SRR9220014.asm1 (Gibbons-Lab/2021_microbiome_course_data), a genome-scale metabolic model of an organism or community that the file does not name. It holds 9 reactions and 9 genes.
The model file names no subsystems; reactions are grouped by the subsystem or pathway that their identifiers have in BiGG, VMH, KEGG or MetaCyc, so a group may be only a fragment of its pathway.

- Chorismate + Ammonium => Anthranilate + H2O + H+ + Pyruvate in the cytosol. Anthranilate synthase 2 (EC 4.1.3.27), encoded by k141_1574_102 or k141_270_173 or (k141_1574_101 and k141_1574_102) or (k141_1574_102 and k141_270_173). KEGG R00985; MetaNetX MNXR95844.
- L-Glutamate + H+ + Prephenate <=> L-Arogenate + 2-Oxoglutarate in the cytosol. Prephenate transaminase, encoded by k141_850_48.
- L-Arogenate + Nicotinamide adenine dinucleotide => CO2 + H+ + Nicotinamide adenine dinucleotide - reduced + L-Tyrosine in the cytosol. ARNO, encoded by k141_2368_2.
- L-Arogenate => CO2 + H2O + L-Phenylalanine in the cytosol. L-Arogenate hydro-lyase (EC 4.2.1.51, 4.2.1.91), encoded by k141_63_6. Rhea 12536, 12537; KEGG R00691; MetaNetX MNXR95958.
- L-Phenylalanine <=> D-phenylalanine + 2 H+ in the cytosol. Phenylalanine racemase, no gene assigned.
- Pyrroloquinoline-quinone + Quinate <=> 3-Dehydroquinate + Reduced pyrroloquinoline-quinone in the cytosol. Quinate dehydrogenase  pyrroloquinoline quinone (EC 1.1.5.8, 1.1.99.25), encoded by k141_2383_297. KEGG R01873; MetaNetX MNXR103395.
- Nicotinamide adenine dinucleotide phosphate + Quinate <=> 3-Dehydroquinate + H+ + Nicotinamide adenine dinucleotide phosphate - reduced in the cytosol. Quinate dehydrogenase  NADP, encoded by k141_2073_3.
- Pyrroloquinoline-quinone + Shikimate <=> 3-Dehydroshikimate + Reduced pyrroloquinoline-quinone in the cytosol. QSDH, encoded by k141_2383_297.
- 3-Dehydroshikimate + H+ + Nicotinamide adenine dinucleotide - reduced => Nicotinamide adenine dinucleotide + Shikimate in the cytosol. SKDH_1, encoded by k141_629_278.